2676752.3 (emmamglass/Gardnerella_Pangenome): Arginine and proline metabolism
Organism: Bifidobacteriaceae bacterium NR044
15 reactions and 12 genes.
The model file names no subsystems; reactions are grouped by the subsystem or pathway that their identifiers have in BiGG, VMH, KEGG or MetaCyc, so a group may be only a fragment of its pathway.
The model names genes by KEGG entries, such as bac:BamMC406_5161. These are probably homologs, not this organism's own genes.

1. rxn05124 (rxn05124_c), EC 1.4.3.-, 1.4.3.M3
   gamma-L-Glutamylputrescine + H2O + O2 → gamma-glutamyl-gamma-butyraldehyde + H2O2 + NH3  (cytosol)
   Genes: bac:BamMC406_5161

2. HPROa (rxn30397_c), EC 1.5.1.2
   trans-4-Hydroxy-L-proline + NAD ⇌ 3-Hydroxy-L-1-pyrroline-5-carboxylate + NADH + 2 H+  (cytosol)
   Genes: gva:HMPREF0424_0647

3. L-hydroxyproline dehydrogenase (NADP) (rxn30398_c), EC 1.5.1.2
   NADP + trans-4-Hydroxy-L-proline ⇌ NADPH + 2 H+ + 3-Hydroxy-L-1-pyrroline-5-carboxylate  (cytosol)
   Genes: gva:HMPREF0424_0647

4. Acetyl-Coa:Putrescine N-Acetyltransferase (rxn00855_c), EC 2.3.1.57
   Putrescine + Acetyl-CoA → N-Acetylputrescine + CoA + H+  (cytosol)
   Genes: vow:A9237_23535

5. L-erythro-4-Hydroxyglutamate:2-oxoglutarate aminotransferase (rxn32253_c), EC 2.6.1.1, 2.6.1.23
   (2S,4R)-2-amino-4-hydroxypentanedioate + 2-Oxoglutarate ⇌ (2R)-2-hydroxy-4-oxopentanedioate + L-Glutamate  (cytosol)
   Genes: gva:HMPREF0424_1220

6. ATP-L-glutamate 5-phosphotransferase (rxn38123_c), EC 2.7.2.11
   ATP + L-Glutamate ⇌ ADP + L-Glutamyl 5-phosphate  (cytosol)
   Genes: gva:HMPREF0424_1221

7. Glutamate-5-Semialdehyde Dehydrogenase, Glyoxysome (rxn34567_c), EC 1.2.1.41
   L-Glutamyl 5-phosphate + NADPH + H+ → L-Glutamate5-semialdehyde + NADP + Phosphate  (cytosol)
   Genes: gva:HMPREF0424_1018

8. Amino-Acid N-Acetyltransferase (rxn33610_c), EC 2.3.1.1
   Acetyl-CoA + L-Glutamate → N-Acetyl-L-glutamate + CoA + H+  (cytosol)
   Genes: lacy:A4V08_33620

9. 4-Guanidinobutanamide amidohydrolase (rxn38142_c), EC 3.5.1.4
   4-Guanidinobutanamide + H2O → 4-Guanidinobutanoate + NH3  (cytosol)
   Genes: vei:Veis_0353 or lagg:B0E33_10030

10. L-Arginine amidinohydrolase (rxn00394_c), EC 3.5.3.1
   L-Arginine + H2O ⇌ Ornithine + Urea  (cytosol)

11. L-Ornithine Ammonia-Lyase (Cyclizing; L-Proline-Forming) (rxn00471_c), EC 4.3.1.12
   Ornithine → L-Proline + NH3  (cytosol)
   Genes: car:cauri_1343

12. rxn05776 (rxn05776_c), EC 3.4.11.5
   L-Proline → H2O  (cytosol)
   Genes: rsa:RSal33209_1811

13. Proline Racemase (rxn00933_c), EC 5.1.1.4
   L-Proline → D-Proline  (cytosol)
   Genes: hdi:HDIA_0807

14. 1-pyrroline-5-carboxylate reductase (rxn38909_c), EC 1.5.1.2
   NADP + L-Proline ⇌ 1-Pyrroline-5-carboxylate + NADPH + 2 H+  (cytosol)
   Genes: gva:HMPREF0424_0647

15. 1-pyrroline-5-carboxylate reductase (rxn38910_c), EC 1.5.1.2
   NAD + L-Proline ⇌ NADH + 2 H+ + 1-Pyrroline-5-carboxylate  (cytosol)
   Genes: gva:HMPREF0424_0647

Genes: bac:BamMC406_5161, rsa:RSal33209_1811, car:cauri_1343, gva:HMPREF0424_1018, hdi:HDIA_0807, gva:HMPREF0424_0647, vow:A9237_23535, gva:HMPREF0424_1220, vei:Veis_0353, lagg:B0E33_10030, gva:HMPREF0424_1221, lacy:A4V08_33620